One subsystem of AGORA2 Escherichia coli XH140A, a genome-scale metabolic model of Escherichia coli XH140A, version 2.01: 190 reactions and 28 genes (part 2 of 2).

99. anteisoheptadecanoyl-Phosphatidylglycerophosphate phosphohydrolase, EC 3.1.3.27
   H2O + Phosphatidylglycerophosphate (14-methyl-hexadecanoyl, anteiso-C17) => Phosphatidylglycerol (14-methyl-hexadecanoyl, anteiso-C17) + phosphate  (cytosol)
   Genes: IAE_RS08675 or IAE_RS15340

100. anteisoheptadecanoyl-CDPdiacylglycerol-serine O-phosphatidyltransferase, EC 2.7.8.8
   CDP-1,2-dianteisoheptadecanoylglycerol (14-methyl-hexadecanoyl, anteiso-C17) + L-serine => CMP + H+ + Phosphatidylserine (14-methyl-hexadecanoyl, anteiso-C17)  (cytosol)
   Genes: IAE_RS19240

101. anteisoheptadecanoyl-phosphatidylserine decarboxylase, EC 4.1.1.65
   H+ + Phosphatidylserine (14-methyl-hexadecanoyl, anteiso-C17) => CO2 + Phosphatidylethanolamine (14-methyl-hexadecanoyl, anteiso-C17)  (cytosol)
   Genes: IAE_RS14680

102. isotetradecanoyl-glycerol-3-phosphate O-acyltransferase, EC 2.3.1.15
   Glycerol 3-phosphate + H+ + fa1coa,Iso-C14:0 CoA Isotetradecanoyl-CoA => 1-isotetradecanoyl-sn-glycerol 3-phosphate (12-methyl-tridecanoyl, iso-C14) + CoA  (cytosol)
   Genes: IAE_RS13265 or (IAE_RS02965 and IAE_RS13735)

103. isotetradecanoyl-1-acylglycerol-3-phosphate O-acyltransferase, EC 2.3.1.51
   1-isotetradecanoyl-sn-glycerol 3-phosphate (12-methyl-tridecanoyl, iso-C14) + fa1coa,Iso-C14:0 CoA Isotetradecanoyl-CoA => CoA + H+ + 1,2-diisotetradecanoyl-sn-glycerol 3-phosphate (12-methyl-tridecanoyl, iso-C14)  (cytosol)
   Genes: IAE_RS06080

104. isotetradecanoyl-phosphatidate cytidylyltransferase, EC 2.7.7.41
   CTP + H+ + 1,2-diisotetradecanoyl-sn-glycerol 3-phosphate (12-methyl-tridecanoyl, iso-C14) => CDP-1,2-diisotetradecanoylglycerol (12-methyl-tridecanoyl, iso-C14) + Diphosphate  (cytosol)
   Genes: IAE_RS06230 or IAE_RS16390

105. isotetradecanoyl-CDPdiacylglycerolsn-glycerol-3-phosphate 3-phosphatidyltransferase, EC 2.7.8.5
   CDP-1,2-diisotetradecanoylglycerol (12-methyl-tridecanoyl, iso-C14) + Glycerol 3-phosphate => CMP + H+ + Phosphatidylglycerophosphate (12-methyltridecanoyl, iso-C14)  (cytosol)
   Genes: IAE_RS19375 or IAE_RS06225

106. isotetradecanoyl-Phosphatidylglycerophosphate phosphohydrolase, EC 3.1.3.27
   H2O + Phosphatidylglycerophosphate (12-methyltridecanoyl, iso-C14) => Phosphatidylglycerol (12-methyltridecanoyl, iso-C14) + phosphate  (cytosol)
   Genes: IAE_RS08675 or IAE_RS15340

107. isotetradecanoyl-CDPdiacylglycerol-serine O-phosphatidyltransferase, EC 2.7.8.8
   CDP-1,2-diisotetradecanoylglycerol (12-methyl-tridecanoyl, iso-C14) + L-serine => CMP + H+ + Phosphatidylserine (12-methyl-tridecanoyl, iso-C14)  (cytosol)
   Genes: IAE_RS19240

108. isotetradecanoyl-phosphatidylserine decarboxylase, EC 4.1.1.65
   H+ + Phosphatidylserine (12-methyl-tridecanoyl, iso-C14) => CO2 + Phosphatidylethanolamine (12-methyl-tridecanoyl, iso-C14)  (cytosol)
   Genes: IAE_RS14680

109. isopentadecanoyl-glycerol-3-phosphate O-acyltransferase, EC 2.3.1.15
   Glycerol 3-phosphate + H+ + fa3coa,Iso-C15:0 CoA Isopentadecanoyl-CoA => 1-isopentadecanoyl-sn-glycerol 3-phosphate (13-methyl-tetradecanoyl, iso-C15) + CoA  (cytosol)
   Genes: IAE_RS13265 or (IAE_RS13735 and IAE_RS02965)

110. isopentadecanoyl-1-acylglycerol-3-phosphate O-acyltransferase, EC 2.3.1.51
   1-isopentadecanoyl-sn-glycerol 3-phosphate (13-methyl-tetradecanoyl, iso-C15) + fa3coa,Iso-C15:0 CoA Isopentadecanoyl-CoA => CoA + H+ + 1,2-diisopentadecanoyl-sn-glycerol 3-phosphate (13-methyl-tetradecanoyl, iso-C15)  (cytosol)
   Genes: IAE_RS06080

111. isopentadecanoyl-phosphatidate cytidylyltransferase, EC 2.7.7.41
   CTP + H+ + 1,2-diisopentadecanoyl-sn-glycerol 3-phosphate (13-methyl-tetradecanoyl, iso-C15) => CDP-1,2-diisopentadecanoylglycerol (13-methyl-tetradecanoyl, iso-C15) + Diphosphate  (cytosol)
   Genes: IAE_RS16390 or IAE_RS06230

112. isopentadecanoyl-CDPdiacylglycerolsn-glycerol-3-phosphate 3-phosphatidyltransferase, EC 2.7.8.5
   CDP-1,2-diisopentadecanoylglycerol (13-methyl-tetradecanoyl, iso-C15) + Glycerol 3-phosphate => CMP + H+ + Phosphatidylglycerophosphate (13-methyltetradecanoyl, iso-C15)  (cytosol)
   Genes: IAE_RS19375 or IAE_RS06225

113. isopentadecanoyl-Phosphatidylglycerophosphate phosphohydrolase, EC 3.1.3.27
   H2O + Phosphatidylglycerophosphate (13-methyltetradecanoyl, iso-C15) => Phosphatidylglycerol (13-methyltetradecanoyl, iso-C15) + phosphate  (cytosol)
   Genes: IAE_RS08675 or IAE_RS15340

114. isopentadecanoyl-CDPdiacylglycerol-serine O-phosphatidyltransferase, EC 2.7.8.8
   CDP-1,2-diisopentadecanoylglycerol (13-methyl-tetradecanoyl, iso-C15) + L-serine => CMP + H+ + Phosphatidylserine (13-methyl-tetradecanoyl, iso-C15)  (cytosol)
   Genes: IAE_RS19240

115. isopentadecanoyl-phosphatidylserine decarboxylase, EC 4.1.1.65
   H+ + Phosphatidylserine (13-methyl-tetradecanoyl, iso-C15) => CO2 + Phosphatidylethanolamine (13-methyl-tetradecanoyl, iso-C15)  (cytosol)
   Genes: IAE_RS14680

116. isohexadecanoyl-glycerol-3-phosphate O-acyltransferase, EC 2.3.1.15
   Glycerol 3-phosphate + H+ + fa6coa,Iso-C16:0 CoA Isohexadecanoyl-CoA => 1-isohexadecanoyl-sn-glycerol 3-phosphate (14-methyl-pentadecanoyl, iso-C16) + CoA  (cytosol)
   Genes: IAE_RS13265 or (IAE_RS13735 and IAE_RS02965)

117. isohexadecanoyl-1-acylglycerol-3-phosphate O-acyltransferase, EC 2.3.1.51
   1-isohexadecanoyl-sn-glycerol 3-phosphate (14-methyl-pentadecanoyl, iso-C16) + fa6coa,Iso-C16:0 CoA Isohexadecanoyl-CoA => CoA + H+ + 1,2-diisohexadecanoyl-sn-glycerol 3-phosphate (14-methyl-pentadecanoyl, iso-C16)  (cytosol)
   Genes: IAE_RS06080

118. isohexadecanoyl-phosphatidate cytidylyltransferase, EC 2.7.7.41
   CTP + H+ + 1,2-diisohexadecanoyl-sn-glycerol 3-phosphate (14-methyl-pentadecanoyl, iso-C16) => CDP-1,2-diisohexadecanoylglycerol (14-methyl-pentadecanoyl, iso-C16) + Diphosphate  (cytosol)
   Genes: IAE_RS06230 or IAE_RS16390

119. isohexadecanoyl-CDPdiacylglycerolsn-glycerol-3-phosphate 3-phosphatidyltransferase, EC 2.7.8.5
   CDP-1,2-diisohexadecanoylglycerol (14-methyl-pentadecanoyl, iso-C16) + Glycerol 3-phosphate => CMP + H+ + Phosphatidylglycerophosphate (14-methylpentadecanoyl, iso-C16)  (cytosol)
   Genes: IAE_RS19375 or IAE_RS06225

120. isohexadecanoyl-Phosphatidylglycerophosphate phosphohydrolase, EC 3.1.3.27
   H2O + Phosphatidylglycerophosphate (14-methylpentadecanoyl, iso-C16) => Phosphatidylglycerol (14-methylpentadecanoyl, iso-C16) + phosphate  (cytosol)
   Genes: IAE_RS08675 or IAE_RS15340

121. isohexadecanoyl-CDPdiacylglycerol-serine O-phosphatidyltransferase, EC 2.7.8.8
   CDP-1,2-diisohexadecanoylglycerol (14-methyl-pentadecanoyl, iso-C16) + L-serine => CMP + H+ + Phosphatidylserine (14-methyl-pentadecanoyl, iso-C16)  (cytosol)
   Genes: IAE_RS19240

122. isohexadecanoyl-phosphatidylserine decarboxylase, EC 4.1.1.65
   H+ + Phosphatidylserine (14-methyl-pentadecanoyl, iso-C16) => CO2 + Phosphatidylethanolamine (14-methyl-pentadecanoyl, iso-C16)  (cytosol)
   Genes: IAE_RS14680

123. isoheptadecanoyl-glycerol-3-phosphate O-acyltransferase, EC 2.3.1.15
   Glycerol 3-phosphate + fa11coa, Iso-C17:0 CoA Isoheptadecanoyl-CoA => 1-isoheptadecanoyl-sn-glycerol 3-phosphate (15-methyl-hexadecanoyl, iso-C17) + CoA  (cytosol)
   Genes: IAE_RS13265 or (IAE_RS13735 and IAE_RS02965)

124. isoheptadecanoyl-1-acylglycerol-3-phosphate O-acyltransferase, EC 2.3.1.51
   1-isoheptadecanoyl-sn-glycerol 3-phosphate (15-methyl-hexadecanoyl, iso-C17) + fa11coa, Iso-C17:0 CoA Isoheptadecanoyl-CoA => CoA + 1,2-diisoheptadecanoyl-sn-glycerol 3-phosphate (15-methyl-hexadecanoyl, iso-C17)  (cytosol)
   Genes: IAE_RS06080

125. isoheptadecanoyl-phosphatidate cytidylyltransferase, EC 2.7.7.41
   CTP + H+ + 1,2-diisoheptadecanoyl-sn-glycerol 3-phosphate (15-methyl-hexadecanoyl, iso-C17) => CDP-1,2-diisoheptadecanoylglycerol (15-methyl-hexadecanoyl, iso-C17) + Diphosphate  (cytosol)
   Genes: IAE_RS06230 or IAE_RS16390

126. isoheptadecanoyl-CDPdiacylglycerolsn-glycerol-3-phosphate 3-phosphatidyltransferase, EC 2.7.8.5
   CDP-1,2-diisoheptadecanoylglycerol (15-methyl-hexadecanoyl, iso-C17) + Glycerol 3-phosphate => CMP + H+ + Phosphatidylglycerophosphate (15-methyl-hexadecanoyl, iso-C17)  (cytosol)
   Genes: IAE_RS06225 or IAE_RS19375

127. isoheptadecanoyl-Phosphatidylglycerophosphate phosphohydrolase, EC 3.1.3.27
   H2O + Phosphatidylglycerophosphate (15-methyl-hexadecanoyl, iso-C17) => Phosphatidylglycerol (15-methyl-hexadecanoyl, iso-C17) + phosphate  (cytosol)
   Genes: IAE_RS08675 or IAE_RS15340

128. isoheptadecanoyl-CDPdiacylglycerol-serine O-phosphatidyltransferase, EC 2.7.8.8
   CDP-1,2-diisoheptadecanoylglycerol (15-methyl-hexadecanoyl, iso-C17) + L-serine => CMP + H+ + Phosphatidylserine (15-methyl-hexadecanoyl, iso-C17)  (cytosol)
   Genes: IAE_RS19240

129. isoheptadecanoyl-phosphatidylserine decarboxylase, EC 4.1.1.65
   H+ + Phosphatidylserine (15-methyl-hexadecanoyl, iso-C17) => CO2 + Phosphatidylethanolamine (15-methyl-hexadecanoyl, iso-C17)  (cytosol)
   Genes: IAE_RS14680

130. Glycerol-3-Phosphate Dehydrogenase (NAD), EC 1.1.1.94
   Glycerol 3-phosphate + NAD+ <=> Dihydroxyacetone phosphate + H+ + NADH  (cytosol)
   Genes: IAE_RS09630

131. Alkaline Phosphatase, EC 3.1.3.1
   Dihydroxyacetone phosphate + H2O => glycerone + phosphate  (cytosol)
   Genes: IAE_RS08500

132. glycerol-3-phosphate dehydrogenase (NADP), EC 1.1.1.94
   Glycerol 3-phosphate + NADP+ => Dihydroxyacetone phosphate + H+ + NADPH  (cytosol)
   Genes: IAE_RS09630

133. glycerol-3-phosphate dehydrogenase (ubiquinone-8), EC 1.1.99.5
   Glycerol 3-phosphate + Ubiquinone-8 => Dihydroxyacetone phosphate + Ubiquinol-8  (cytosol)
   Genes: IAE_RS11470 or (IAE_RS02780 and IAE_RS02775)

134. glycerol-3-phosphate dehydrogenase (menaquinone-8), EC 1.1.99.5
   Glycerol 3-phosphate + Menaquinone 8 => Dihydroxyacetone phosphate + Menaquinol 8  (cytosol)
   Genes: IAE_RS11470 or (IAE_RS02780 and IAE_RS02775)

135. glycerol-3-phosphate dehydrogenase (demethylmenaquinone-8), EC 1.1.99.5
   2-Demethylmenaquinone 8 + Glycerol 3-phosphate => 2-Demethylmenaquinol 8 + Dihydroxyacetone phosphate  (cytosol)
   Genes: IAE_RS11470 or (IAE_RS02775 and IAE_RS02780)

136. glycerol 3 phosphate dehydrogenase FAD irreversible
   FAD + Glycerol 3-phosphate => Dihydroxyacetone phosphate + FADH2  (cytosol)
   Genes: IAE_RS02780 or IAE_RS11470 or IAE_RS02775

137. Phosphatidylserine syntase (n-C14:0), EC 2.7.8.8
   CDP-1,2-ditetradecanoylglycerol + L-serine => CMP + H+ + phosphatidylserine (ditetradecanoyl, n-C14:0)  (cytosol)
   Genes: IAE_RS19240

138. Phosphatidylserine decarboxylase (n-C14:0), EC 4.1.1.65
   H+ + phosphatidylserine (ditetradecanoyl, n-C14:0) => CO2 + phosphatidylethanolamine (ditetradecanoyl, n-C14:0)  (cytosol)
   Genes: IAE_RS14680

139. 6-carboxyhexanoate-CoA ligase, EC 6.2.1.14
   ATP + CoA + Pimelate => AMP + Pimeloyl-CoA + Diphosphate  (cytosol)

140. diacylglycerol kinase (n-C12:0), EC 2.7.1.107
   1,2-Diacyl-sn-glycerol (didodecanoyl, n-C12:0) + ATP => ADP + H+ + 1,2-didodecanoyl-sn-glycerol 3-phosphate  (cytosol)
   Genes: IAE_RS13260

141. diacylglycerol kinase (n-C14:0), EC 2.7.1.107
   1,2-Diacyl-sn-glycerol (ditetradecanoyl, n-C14:0) + ATP => ADP + H+ + 1,2-ditetradecanoyl-sn-glycerol 3-phosphate  (cytosol)
   Genes: IAE_RS13260

142. diacylglycerol kinase (n-C14:1), EC 2.7.1.107
   1,2-Diacyl-sn-glycerol (ditetradec-7-enoyl, n-C14:1) + ATP => ADP + H+ + 1,2-ditetradec-7-enoyl-sn-glycerol 3-phosphate  (cytosol)
   Genes: IAE_RS13260

143. diacylglycerol kinase (n-C16:0), EC 2.7.1.107
   1,2-Diacyl-sn-glycerol (dihexadecanoyl, n-C16:0) + ATP => ADP + H+ + 1,2-dihexadecanoyl-sn-glycerol 3-phosphate  (cytosol)
   Genes: IAE_RS13260

144. diacylglycerol kinase (n-C16:1), EC 2.7.1.107
   1,2-Diacyl-sn-glycerol (dihexadec-9-enoyl, n-C16:1) + ATP => ADP + H+ + 1,2-dihexadec-9-enoyl-sn-glycerol 3-phosphate  (cytosol)
   Genes: IAE_RS13260

145. diacylglycerol kinase (n-C18:0), EC 2.7.1.107
   1,2-Diacyl-sn-glycerol (dioctadecanoyl, n-C18:0) + ATP => ADP + H+ + 1,2-dioctadecanoyl-sn-glycerol 3-phosphate  (cytosol)
   Genes: IAE_RS13260

146. diacylglycerol kinase (n-C18:1), EC 2.7.1.107
   1,2-Diacyl-sn-glycerol (dioctadec-11-enoyl, n-C18:1) + ATP => ADP + H+ + 1,2-dioctadec-11-enoyl-sn-glycerol 3-phosphate  (cytosol)
   Genes: IAE_RS13260

147. Glycerophosphodiester Phosphodiesterase (Glycerophosphocholine), EC 3.1.4.2, 3.1.4.46
   sn-Glycero-3-phosphocholine + H2O => Choline + Glycerol 3-phosphate + H+  (cytosol)
   Genes: IAE_RS02560 or IAE_RS02765

148. anteisoheptadecanoyl-Diacylglycerol kinase, EC 2.7.1.107
   1,2-Dianteisoheptadecanoyl-sn-glycerol + ATP => ADP + H+ + 1,2-dianteisoheptadecanoyl-sn-glycerol 3-phosphate (14-methyl-hexadecanoyl, anteiso-C17)  (cytosol)
   Genes: IAE_RS13260

149. anteisopentadecanoyl-Diacylglycerol kinase, EC 2.7.1.107
   1,2-Dianteisopentadecanoyl-sn-glycerol + ATP => ADP + H+ + 1,2-dianteisopentadecanoyl-sn-glycerol 3-phosphate (12-methyl-tetradecanoyl, anteiso-C15)  (cytosol)
   Genes: IAE_RS13260

150. isoheptadecanoyl-Diacylglycerol kinase, EC 2.7.1.107
   1,2-Diisoheptadecanoyl-sn-glycerol + ATP => ADP + H+ + 1,2-diisoheptadecanoyl-sn-glycerol 3-phosphate (15-methyl-hexadecanoyl, iso-C17)  (cytosol)
   Genes: IAE_RS13260

151. isohexadecanoyl-Diacylglycerol kinase, EC 2.7.1.107
   1,2-Diisohexadecanoyl-sn-glycerol + ATP => ADP + H+ + 1,2-diisohexadecanoyl-sn-glycerol 3-phosphate (14-methyl-pentadecanoyl, iso-C16)  (cytosol)
   Genes: IAE_RS13260

152. isopentadecanoyl-Diacylglycerol kinase, EC 2.7.1.107
   1,2-Diisopentadecanoyl-sn-glycerol + ATP => ADP + H+ + 1,2-diisopentadecanoyl-sn-glycerol 3-phosphate (13-methyl-tetradecanoyl, iso-C15)  (cytosol)
   Genes: IAE_RS13260

153. isotetradecanoyl-Diacylglycerol kinase, EC 2.7.1.107
   1,2-Diisotetradecanoyl-sn-glycerol + ATP => ADP + H+ + 1,2-diisotetradecanoyl-sn-glycerol 3-phosphate (12-methyl-tridecanoyl, iso-C14)  (cytosol)
   Genes: IAE_RS13260

154. Lysophospholipase L1 (2-acylglycerophosphoethanolamine, n-C12:0), EC 3.1.1.5
   1-Acyl-sn-glycero-3-phosphoethanolamine (n-C12:0) + H2O => laurate + sn-Glycero-3-phosphoethanolamine + H+  (cytosol)
   Genes: IAE_RS09165

155. Glycerophosphodiester phosphodiesterase (Glycerophosphoethanolamine), EC 3.1.4.46
   sn-Glycero-3-phosphoethanolamine + H2O => Ethanolamine + Glycerol 3-phosphate + H+  (cytosol)
   Genes: IAE_RS02560 or IAE_RS02765

156. Lysophospholipase L1 (2-acylglycerophosphoethanolamine, n-C14:0), EC 3.1.1.5
   1-Acyl-sn-glycero-3-phosphoethanolamine (n-C14:0) + H2O => sn-Glycero-3-phosphoethanolamine + H+ + tetradecanoate (n-C14:0)  (cytosol)
   Genes: IAE_RS09165

157. Lysophospholipase L1 (2-acylglycerophosphoethanolamine, n-C14:1), EC 3.1.1.5
   1-Acyl-sn-glycero-3-phosphoethanolamine (n-C14:1) + H2O => sn-Glycero-3-phosphoethanolamine + H+ + tetradecenoate (n-C14:1)  (cytosol)
   Genes: IAE_RS09165

158. Lysophospholipase L1 (2-acylglycerophosphoethanolamine, n-C16:0), EC 3.1.1.5
   1-Acyl-sn-glycero-3-phosphoethanolamine (n-C16:0) + H2O => sn-Glycero-3-phosphoethanolamine + H+ + Hexadecanoate (n-C16:0)  (cytosol)
   Genes: IAE_RS09165

159. Lysophospholipase L1 (2-acylglycerophosphoethanolamine, n-C16:1), EC 3.1.1.5
   1-Acyl-sn-glycero-3-phosphoethanolamine (n-C16:1) + H2O => sn-Glycero-3-phosphoethanolamine + H+ + Hexadecenoate (n-C16:1)  (cytosol)
   Genes: IAE_RS09165

160. Lysophospholipase L1 (2-acylglycerophosphoethanolamine, n-C18:0), EC 3.1.1.5
   1-Acyl-sn-glycero-3-phosphoethanolamine (n-C18:0) + H2O => sn-Glycero-3-phosphoethanolamine + H+ + octadecanoate (n-C18:0)  (cytosol)
   Genes: IAE_RS09165

161. Lysophospholipase L1 (2-acylglycerophosphoethanolamine, n-C18:1), EC 3.1.1.5
   1-Acyl-sn-glycero-3-phosphoethanolamine (n-C18:1) + H2O => sn-Glycero-3-phosphoethanolamine + H+ + octadecenoate (n-C18:1)  (cytosol)
   Genes: IAE_RS09165

162. Lysophospholipase L1 (2-acylglycerophosphoglycerol, n-C12:0), EC 3.1.1.5
   1-Acyl-sn-glycero-3-phosphoglycerol (n-C12:0) + H2O => laurate + Glycerophosphoglycerol + H+  (cytosol)
   Genes: IAE_RS09165

163. Glycerophosphodiester phosphodiesterase (Glycerophosphoglycerol), EC 3.1.4.46
   Glycerophosphoglycerol + H2O => Glycerol 3-phosphate + Glycerol + H+  (cytosol)
   Genes: IAE_RS02560 or IAE_RS02765

164. Lysophospholipase L1 (2-acylglycerophosphoglycerol, n-C14:0), EC 3.1.1.5
   1-Acyl-sn-glycero-3-phosphoglycerol (n-C14:0) + H2O => Glycerophosphoglycerol + H+ + tetradecanoate (n-C14:0)  (cytosol)
   Genes: IAE_RS09165

165. Lysophospholipase L1 (2-acylglycerophosphoglycerol, n-C14:1), EC 3.1.1.5
   1-Acyl-sn-glycero-3-phosphoglycerol (n-C14:1) + H2O => Glycerophosphoglycerol + H+ + tetradecenoate (n-C14:1)  (cytosol)
   Genes: IAE_RS09165

166. Lysophospholipase L1 (2-acylglycerophosphoglycerol, n-C16:0), EC 3.1.1.5
   1-Acyl-sn-glycero-3-phosphoglycerol (n-C16:0) + H2O => Glycerophosphoglycerol + H+ + Hexadecanoate (n-C16:0)  (cytosol)
   Genes: IAE_RS09165

167. Lysophospholipase L1 (2-acylglycerophosphoglycerol, n-C16:1), EC 3.1.1.5
   1-Acyl-sn-glycero-3-phosphoglycerol (n-C16:1) + H2O => Glycerophosphoglycerol + H+ + Hexadecenoate (n-C16:1)  (cytosol)
   Genes: IAE_RS09165

168. Lysophospholipase L1 (2-acylglycerophosphoglycerol, n-C18:0), EC 3.1.1.5
   1-Acyl-sn-glycero-3-phosphoglycerol (n-C18:0) + H2O => Glycerophosphoglycerol + H+ + octadecanoate (n-C18:0)  (cytosol)
   Genes: IAE_RS09165

169. Lysophospholipase L1 (2-acylglycerophosphoglycerol, n-C18:1), EC 3.1.1.5
   1-Acyl-sn-glycero-3-phosphoglycerol (n-C18:1) + H2O => Glycerophosphoglycerol + H+ + octadecenoate (n-C18:1)  (cytosol)
   Genes: IAE_RS09165

170. Lysophospholipase L2 (2-acylglycerophosphotidate, n-C12:0), EC 3.1.1.5
   2-dodecanoyl-sn-glycerol 3-phosphate + H2O => laurate + Glycerol 3-phosphate + 2 H+  (cytosol)
   Genes: IAE_RS09165

171. Lysophospholipase L2 (2-acylglycerophosphotidate, n-C14:0), EC 3.1.1.5
   2-tetradecanoyl-sn-glycerol 3-phosphate + H2O => Glycerol 3-phosphate + 2 H+ + tetradecanoate (n-C14:0)  (cytosol)
   Genes: IAE_RS09165

172. Lysophospholipase L2 (2-acylglycerophosphotidate, n-C14:1), EC 3.1.1.5
   2-tetradec-7-enoyl-sn-glycerol 3-phosphate + H2O => Glycerol 3-phosphate + 2 H+ + tetradecenoate (n-C14:1)  (cytosol)
   Genes: IAE_RS09165

173. Lysophospholipase L2 (2-acylglycerophosphotidate, n-C16:0), EC 3.1.1.5
   2-hexadecanoyl-sn-glycerol 3-phosphate + H2O => Glycerol 3-phosphate + 2 H+ + Hexadecanoate (n-C16:0)  (cytosol)
   Genes: IAE_RS09165

174. Lysophospholipase L2 (2-acylglycerophosphotidate, n-C16:1), EC 3.1.1.5
   2-hexadec-9-enoyl-sn-glycerol 3-phosphate + H2O => Glycerol 3-phosphate + 2 H+ + Hexadecenoate (n-C16:1)  (cytosol)
   Genes: IAE_RS09165

175. Lysophospholipase L2 (2-acylglycerophosphotidate, n-C18:0), EC 3.1.1.5
   2-octadecanoyl-sn-glycerol 3-phosphate + H2O => Glycerol 3-phosphate + 2 H+ + octadecanoate (n-C18:0)  (cytosol)
   Genes: IAE_RS09165

176. Lysophospholipase L2 (2-acylglycerophosphotidate, n-C18:1), EC 3.1.1.5
   2-octadec-11-enoyl-sn-glycerol 3-phosphate + H2O => Glycerol 3-phosphate + 2 H+ + octadecenoate (n-C18:1)  (cytosol)
   Genes: IAE_RS09165

177. Lysophospholipase L2 (2-acylglycerophosphoethanolamine, n-C12:0), EC 3.1.1.5
   2-Acyl-sn-glycero-3-phosphoethanolamine (n-C12:0) + H2O => laurate + sn-Glycero-3-phosphoethanolamine + H+  (cytosol)
   Genes: IAE_RS09165

178. Lysophospholipase L2 (2-acylglycerophosphoethanolamine, n-C14:0), EC 3.1.1.5
   2-Acyl-sn-glycero-3-phosphoethanolamine (n-C14:0) + H2O => sn-Glycero-3-phosphoethanolamine + H+ + tetradecanoate (n-C14:0)  (cytosol)
   Genes: IAE_RS09165

179. Lysophospholipase L2 (2-acylglycerophosphoethanolamine, n-C14:1), EC 3.1.1.5
   2-Acyl-sn-glycero-3-phosphoethanolamine (n-C14:1) + H2O => sn-Glycero-3-phosphoethanolamine + H+ + tetradecenoate (n-C14:1)  (cytosol)
   Genes: IAE_RS09165

180. Lysophospholipase L2 (2-acylglycerophosphoethanolamine, n-C16:0), EC 3.1.1.5
   2-Acyl-sn-glycero-3-phosphoethanolamine (n-C16:0) + H2O => sn-Glycero-3-phosphoethanolamine + H+ + Hexadecanoate (n-C16:0)  (cytosol)
   Genes: IAE_RS09165

181. Lysophospholipase L2 (2-acylglycerophosphoethanolamine, n-C16:1), EC 3.1.1.5
   2-Acyl-sn-glycero-3-phosphoethanolamine (n-C16:1) + H2O => sn-Glycero-3-phosphoethanolamine + H+ + Hexadecenoate (n-C16:1)  (cytosol)
   Genes: IAE_RS09165

182. Lysophospholipase L2 (2-acylglycerophosphoethanolamine, n-C18:0), EC 3.1.1.5
   2-Acyl-sn-glycero-3-phosphoethanolamine (n-C18:0) + H2O => sn-Glycero-3-phosphoethanolamine + H+ + octadecanoate (n-C18:0)  (cytosol)
   Genes: IAE_RS09165

183. Lysophospholipase L2 (2-acylglycerophosphoethanolamine, n-C18:1), EC 3.1.1.5
   2-Acyl-sn-glycero-3-phosphoethanolamine (n-C18:1) + H2O => sn-Glycero-3-phosphoethanolamine + H+ + octadecenoate (n-C18:1)  (cytosol)
   Genes: IAE_RS09165

184. Lysophospholipase L2 (2-acylglycerophosphoglycerol, n-C12:0), EC 3.1.1.5
   2-Acyl-sn-glycero-3-phosphoglycerol (n-C12:0) + H2O => laurate + Glycerophosphoglycerol + H+  (cytosol)
   Genes: IAE_RS09165

185. Lysophospholipase L2 (2-acylglycerophosphoglycerol, n-C14:0), EC 3.1.1.5
   2-Acyl-sn-glycero-3-phosphoglycerol (n-C14:0) + H2O => Glycerophosphoglycerol + H+ + tetradecanoate (n-C14:0)  (cytosol)
   Genes: IAE_RS09165

186. Lysophospholipase L2 (2-acylglycerophosphoglycerol, n-C14:1), EC 3.1.1.5
   2-Acyl-sn-glycero-3-phosphoglycerol (n-C14:1) + H2O => Glycerophosphoglycerol + H+ + tetradecenoate (n-C14:1)  (cytosol)
   Genes: IAE_RS09165

187. Lysophospholipase L2 (2-acylglycerophosphoglycerol, n-C16:0), EC 3.1.1.5
   2-Acyl-sn-glycero-3-phosphoglycerol (n-C16:0) + H2O => Glycerophosphoglycerol + H+ + Hexadecanoate (n-C16:0)  (cytosol)
   Genes: IAE_RS09165

188. Lysophospholipase L2 (2-acylglycerophosphoglycerol, n-C16:1), EC 3.1.1.5
   2-Acyl-sn-glycero-3-phosphoglycerol (n-C16:1) + H2O => Glycerophosphoglycerol + H+ + Hexadecenoate (n-C16:1)  (cytosol)
   Genes: IAE_RS09165

189. Lysophospholipase L2 (2-acylglycerophosphoglycerol, n-C18:0), EC 3.1.1.5
   2-Acyl-sn-glycero-3-phosphoglycerol (n-C18:0) + H2O => Glycerophosphoglycerol + H+ + octadecanoate (n-C18:0)  (cytosol)
   Genes: IAE_RS09165

190. Lysophospholipase L2 (2-acylglycerophosphoglycerol, n-C18:1), EC 3.1.1.5
   2-Acyl-sn-glycero-3-phosphoglycerol (n-C18:1) + H2O => Glycerophosphoglycerol + H+ + octadecenoate (n-C18:1)  (cytosol)
   Genes: IAE_RS09165

Subsystem: Glycerophospholipid metabolism